One subsystem of Glutamicibacter_sp_S1_bc1_testmultiplegenomes (TheMEMOLab/SalmonMicrobialGenomeAtlas_SMGA), a genome-scale metabolic model of an organism or community that the file does not name: 134 reactions and 103 genes.

- ATP + H2O → ADP + H+ + phosphate in the cytosol. Demand for ATP, Cytosolic, no gene assigned.
- → DNA replication in the cytosol. DNA replication, encoded by Glutamicibacter_sp._S1_bc1__testmultiplegenomes.RAST.CDS.3400 or (Glutamicibacter_sp._S1_bc1__testmultiplegenomes.RAST.CDS.912 and Glutamicibacter_sp._S1_bc1__testmultiplegenomes.RAST.CDS.2509 and Glutamicibacter_sp._S1_bc1__testmultiplegenomes.RAST.CDS.63 and Glutamicibacter_sp._S1_bc1__testmultiplegenomes.RAST.CDS.49 and (Glutamicibacter_sp._S1_bc1__testmultiplegenomes.RAST.CDS.1355 or Glutamicibacter_sp._S1_bc1__testmultiplegenomes.RAST.CDS.1992) and (Glutamicibacter_sp._S1_bc1__testmultiplegenomes.RAST.CDS.1996 or Glutamicibacter_sp._S1_bc1__testmultiplegenomes.RAST.CDS.1995) and (Glutamicibacter_sp._S1_bc1__testmultiplegenomes.RAST.CDS.149 or Glutamicibacter_sp._S1_bc1__testmultiplegenomes.RAST.CDS.1947 or Glutamicibacter_sp._S1_bc1__testmultiplegenomes.RAST.CDS.318) and (Glutamicibacter_sp._S1_bc1__testmultiplegenomes.RAST.CDS.2317 or Glutamicibacter_sp._S1_bc1__testmultiplegenomes.RAST.CDS.2316) and Glutamicibacter_sp._S1_bc1__testmultiplegenomes.RAST.CDS.1991 and Glutamicibacter_sp._S1_bc1__testmultiplegenomes.RAST.CDS.3592 and Glutamicibacter_sp._S1_bc1__testmultiplegenomes.RAST.CDS.3273 and Glutamicibacter_sp._S1_bc1__testmultiplegenomes.RAST.CDS.3274 and Glutamicibacter_sp._S1_bc1__testmultiplegenomes.RAST.CDS.1997 and Glutamicibacter_sp._S1_bc1__testmultiplegenomes.RAST.CDS.508) or Glutamicibacter_sp._S1_bc1__testmultiplegenomes.RAST.CDS.2898.
- → Protein biosynthesis in the cytosol. Protein biosynthesis, encoded by (Glutamicibacter_sp._S1_bc1__testmultiplegenomes.RAST.CDS.268 and Glutamicibacter_sp._S1_bc1__testmultiplegenomes.RAST.CDS.763 and Glutamicibacter_sp._S1_bc1__testmultiplegenomes.RAST.CDS.2843 and Glutamicibacter_sp._S1_bc1__testmultiplegenomes.RAST.CDS.2701 and Glutamicibacter_sp._S1_bc1__testmultiplegenomes.RAST.CDS.764 and Glutamicibacter_sp._S1_bc1__testmultiplegenomes.RAST.CDS.781 and Glutamicibacter_sp._S1_bc1__testmultiplegenomes.RAST.CDS.795 and Glutamicibacter_sp._S1_bc1__testmultiplegenomes.RAST.CDS.3351 and Glutamicibacter_sp._S1_bc1__testmultiplegenomes.RAST.CDS.780 and Glutamicibacter_sp._S1_bc1__testmultiplegenomes.RAST.CDS.267 and Glutamicibacter_sp._S1_bc1__testmultiplegenomes.RAST.CDS.1945 and Glutamicibacter_sp._S1_bc1__testmultiplegenomes.RAST.CDS.3245 and Glutamicibacter_sp._S1_bc1__testmultiplegenomes.RAST.CDS.782 and Glutamicibacter_sp._S1_bc1__testmultiplegenomes.RAST.CDS.3218 and Glutamicibacter_sp._S1_bc1__testmultiplegenomes.RAST.CDS.54 and Glutamicibacter_sp._S1_bc1__testmultiplegenomes.RAST.CDS.761 and Glutamicibacter_sp._S1_bc1__testmultiplegenomes.RAST.CDS.797 and Glutamicibacter_sp._S1_bc1__testmultiplegenomes.RAST.CDS.766 and Glutamicibacter_sp._S1_bc1__testmultiplegenomes.RAST.CDS.746 and Glutamicibacter_sp._S1_bc1__testmultiplegenomes.RAST.CDS.2521 and Glutamicibacter_sp._S1_bc1__testmultiplegenomes.RAST.CDS.754 and Glutamicibacter_sp._S1_bc1__testmultiplegenomes.RAST.CDS.299 and Glutamicibacter_sp._S1_bc1__testmultiplegenomes.RAST.CDS.755 and Glutamicibacter_sp._S1_bc1__testmultiplegenomes.RAST.CDS.775 and Glutamicibacter_sp._S1_bc1__testmultiplegenomes.RAST.CDS.762 and Glutamicibacter_sp._S1_bc1__testmultiplegenomes.RAST.CDS.189 and Glutamicibacter_sp._S1_bc1__testmultiplegenomes.RAST.CDS.3027 and Glutamicibacter_sp._S1_bc1__testmultiplegenomes.RAST.CDS.778 and (Glutamicibacter_sp._S1_bc1__testmultiplegenomes.RAST.CDS.87 or Glutamicibacter_sp._S1_bc1__testmultiplegenomes.RAST.CDS.88) and Glutamicibacter_sp._S1_bc1__testmultiplegenomes.RAST.CDS.768 and Glutamicibacter_sp._S1_bc1__testmultiplegenomes.RAST.CDS.3650 and Glutamicibacter_sp._S1_bc1__testmultiplegenomes.RAST.CDS.168 and Glutamicibacter_sp._S1_bc1__testmultiplegenomes.RAST.CDS.789 and Glutamicibacter_sp._S1_bc1__testmultiplegenomes.RAST.CDS.2080 and Glutamicibacter_sp._S1_bc1__testmultiplegenomes.RAST.CDS.3219 and Glutamicibacter_sp._S1_bc1__testmultiplegenomes.RAST.CDS.3212 and Glutamicibacter_sp._S1_bc1__testmultiplegenomes.RAST.CDS.3213 and Glutamicibacter_sp._S1_bc1__testmultiplegenomes.RAST.CDS.1989 and Glutamicibacter_sp._S1_bc1__testmultiplegenomes.RAST.CDS.1010 and Glutamicibacter_sp._S1_bc1__testmultiplegenomes.RAST.CDS.783 and Glutamicibacter_sp._S1_bc1__testmultiplegenomes.RAST.CDS.777 and Glutamicibacter_sp._S1_bc1__testmultiplegenomes.RAST.CDS.1948 and Glutamicibacter_sp._S1_bc1__testmultiplegenomes.RAST.CDS.751 and Glutamicibacter_sp._S1_bc1__testmultiplegenomes.RAST.CDS.747 and Glutamicibacter_sp._S1_bc1__testmultiplegenomes.RAST.CDS.2844 and Glutamicibacter_sp._S1_bc1__testmultiplegenomes.RAST.CDS.776 and Glutamicibacter_sp._S1_bc1__testmultiplegenomes.RAST.CDS.48 and Glutamicibacter_sp._S1_bc1__testmultiplegenomes.RAST.CDS.779 and Glutamicibacter_sp._S1_bc1__testmultiplegenomes.RAST.CDS.784 and Glutamicibacter_sp._S1_bc1__testmultiplegenomes.RAST.CDS.767 and Glutamicibacter_sp._S1_bc1__testmultiplegenomes.RAST.CDS.3094 and Glutamicibacter_sp._S1_bc1__testmultiplegenomes.RAST.CDS.1008 and Glutamicibacter_sp._S1_bc1__testmultiplegenomes.RAST.CDS.3588 and Glutamicibacter_sp._S1_bc1__testmultiplegenomes.RAST.CDS.3549 and Glutamicibacter_sp._S1_bc1__testmultiplegenomes.RAST.CDS.765 and Glutamicibacter_sp._S1_bc1__testmultiplegenomes.RAST.CDS.280 and Glutamicibacter_sp._S1_bc1__testmultiplegenomes.RAST.CDS.2050 and Glutamicibacter_sp._S1_bc1__testmultiplegenomes.RAST.CDS.161 and Glutamicibacter_sp._S1_bc1__testmultiplegenomes.RAST.CDS.774 and Glutamicibacter_sp._S1_bc1__testmultiplegenomes.RAST.CDS.1946 and Glutamicibacter_sp._S1_bc1__testmultiplegenomes.RAST.CDS.769 and Glutamicibacter_sp._S1_bc1__testmultiplegenomes.RAST.CDS.2842 and Glutamicibacter_sp._S1_bc1__testmultiplegenomes.RAST.CDS.1009 and Glutamicibacter_sp._S1_bc1__testmultiplegenomes.RAST.CDS.426 and (Glutamicibacter_sp._S1_bc1__testmultiplegenomes.RAST.CDS.756 or Glutamicibacter_sp._S1_bc1__testmultiplegenomes.RAST.CDS.1293) and Glutamicibacter_sp._S1_bc1__testmultiplegenomes.RAST.CDS.3555 and Glutamicibacter_sp._S1_bc1__testmultiplegenomes.RAST.CDS.167 and Glutamicibacter_sp._S1_bc1__testmultiplegenomes.RAST.CDS.788 and Glutamicibacter_sp._S1_bc1__testmultiplegenomes.RAST.CDS.3735 and Glutamicibacter_sp._S1_bc1__testmultiplegenomes.RAST.CDS.3646) or Glutamicibacter_sp._S1_bc1__testmultiplegenomes.RAST.CDS.2062 or Glutamicibacter_sp._S1_bc1__testmultiplegenomes.RAST.CDS.2784 or Glutamicibacter_sp._S1_bc1__testmultiplegenomes.RAST.CDS.798.
- → RNA transcription in the cytosol. RNA transcription, encoded by (Glutamicibacter_sp._S1_bc1__testmultiplegenomes.RAST.CDS.790 or Glutamicibacter_sp._S1_bc1__testmultiplegenomes.RAST.CDS.791) and Glutamicibacter_sp._S1_bc1__testmultiplegenomes.RAST.CDS.1988 and Glutamicibacter_sp._S1_bc1__testmultiplegenomes.RAST.CDS.483 and (Glutamicibacter_sp._S1_bc1__testmultiplegenomes.RAST.CDS.790 or Glutamicibacter_sp._S1_bc1__testmultiplegenomes.RAST.CDS.791) and Glutamicibacter_sp._S1_bc1__testmultiplegenomes.RAST.CDS.3076 and Glutamicibacter_sp._S1_bc1__testmultiplegenomes.RAST.CDS.752 and Glutamicibacter_sp._S1_bc1__testmultiplegenomes.RAST.CDS.3589.
Boundary reactions, cytosol, both ways: 4,5-dihydroxy-2,3-pentanedione; Produced biomass.
Boundary reactions, cytosol, leaves the system: KDO(2)-lipid IV(A) with laurate.
Boundary reactions, extracellular space, both ways: 1,2-Diacyl-sn-glycerol (dioctadecanoyl, n-C18:0); L-cysteate(1-); Acetate; Acetoacetate; Acetaldehyde; N-acetyl-D-glucosamine; Adenosylcobalamin; D-alanine; D-Alanyl-D-alanine; L-alanyl-L-aspartate; L-alanyl-L-glutamine; L-alanyl-L-glutamate; L-alanylglycine; L-alanyl-L-histidine; L-alanyl-L-leucine; L-alanyl-L-threonine; L-arabinose; Arbutin; Arsenobetaine; L-asparagine; L-aspartate; Biotin; Butyrate; butanesulfonate; benzoate; Benzamide; calcium(2+); Cob(I)alamin; Cob(II)alamin; Cadmium; L-cysteinylglycine; Choline; N,N-diacetylchitobiose; Citrate; Chloride; Carbon dioxide; Co2+; Cu2+; laurate; ethanesulfonate; Ethanol; Fe3+; Ferrichrome; Folate; D-Fructose; Fumarate; D-Galactonate; galactitol; D-Glucosamine; D-glucose; D-gluconate; L-glutamine; L-glutamate; Glycine; Glycyl-L-asparagine; Glycyl-L-aspartate; glycine betaine; Glycerol; Glycerol 3-phosphate; Gly-Cys; Glycyl-L-glutamine; Glycyl-L-glutamate; Glycylleucine; Glycyl-L-methionine; Glycylphenylalanine; Glycylproline; Glycyl-L-tyrosine; proton; Water; hexanesulfonate; Hg2+; L-isoleucine; myo-inositol; Isethionic acid; potassium; L-lactate; Lactose; L-lysine; D-Malate; L-malate; Maltose; D-Mannose; D-Methionine; L-methionine; L-methionyl-L-alanine; L-methionine-R-sulfoxide; L-Methionine Sulfoxide; magnesium; Mn2+; D-Mannitol; 3-(n-Morpholino)Propanesulfonic Acid; methanesulfonate; Sodium; Ammonium; nickel; Nitrite; Nitrate; O2; oxalate(2-); Lead; L-phenylalanine; Protoheme; hydrogenphosphate; Diphosphate; Phosphonate; L-proline; Putrescine; D-ribose; Riboflavin; Salicin; D-glucitol; D-serine; L-serine; Siroheme; sulfate; Spermidine; Succinate; Sucrose; sulfoacetate; Taurine; Thiamin; Trehalose; L-tryptophan; tetradecanoate (n-C14:0); uracil; L-valine; Zinc.

Subsystem: Exchange/demand reaction